Drug metabolism in Mus musculus (part 3 of 4)
Subsystem of Mus musculus (alejandrocs98/masters-thesis), a genome-scale metabolic model of Mus musculus. It holds 573 reactions and 68 genes.

- cerivastatin-M1 [cytoplasm] <=> cerivastatin-M1 [extracellular]. Exit of cerivastatin-M1 into hepatic vein, no gene assigned.
- ATP [cytoplasm] + cerivastatin-M1 [cytoplasm] + H2O [cytoplasm] => ADP [cytoplasm] + cerivastatin-M1 [extracellular] + H+ [cytoplasm] + Orthophosphate [cytoplasm]. Efflux of cerivastatin-M1 into bile, encoded by Abcg2.
- cerivastatin-M1 + H+ + NADPH + Oxygen => cerivastatin-M24 + H2O + NADP+ in the endoplasmic_reticulum. Hydroxylation of cerivastatin-M1 to M24 in hepatocytes, encoded by Cyp2c38 or Cyp2c29 or Cyp2c39 or Cyp3a25 or Cyp3a13 or Cyp3a16 or Cyp3a44 or Cyp3a11 or Cyp3a59 or Cyp3a57 or Cyp3a41b.
- cerivastatin-M1 + Uridine-5'-Diphosphate-Glucuronate => cerivastatin-M1-glucuronide + H+ + Uridine Diphosphate in the endoplasmic_reticulum. Glucuronidation of cerivastatin-M1, encoded by Ugt1a1 or Ugt1a2.
- cerivastatin-M1-glucuronide + H2O => cerivastatin-M1 + D-Glucuronate in the endoplasmic_reticulum. Beta-glucuronidase of cerivastatin-M1-glucuronide to M1 form, encoded by Gusb.
- cerivastatin + H+ + NADPH + Oxygen => cerivastatin-M23 + H2O + NADP+ in the endoplasmic_reticulum. Hydroxylation of cerivastatin to M23 in hepatocytes, encoded by Cyp2c38 or Cyp2c29 or Cyp2c39.
- cerivastatin-M23 + Uridine-5'-Diphosphate-Glucuronate => cerivastatin-M23-glucuronide + H+ + Uridine Diphosphate in the endoplasmic_reticulum. Glucuronidation of cerivastatin-M23, encoded by Ugt1a1 or Ugt1a2.
- cerivastatin-M23-glucuronide + H2O => cerivastatin-M23 + D-Glucuronate in the endoplasmic_reticulum. Beta-glucuronidase of cerivastatin-M23-glucuronide to M23 form, encoded by Gusb.
- fluvastatin [extracellular] + Bicarbonate [cytoplasm] <=> fluvastatin [cytoplasm] + Bicarbonate [extracellular]. Uptake of fluvastatin by enterocytes, encoded by Slco2b1.
- ATP [cytoplasm] + fluvastatin [cytoplasm] + H2O [cytoplasm] => ADP [cytoplasm] + fluvastatin [extracellular] + H+ [cytoplasm] + Orthophosphate [cytoplasm]. Efflux of fluvastatin into bile for excretion into faeces, no gene assigned.
- fluvastatin [cytoplasm] <=> fluvastatin [extracellular]. Efflux of fluvastatin from enterocytes into portal blood, no gene assigned.
- fluvastatin => threo-isomer of fluvastain in the cytoplasm. Threo isomer formation of fluvastatin, no gene assigned.
- threo-isomer of fluvastain [cytoplasm] <=> threo-isomer of fluvastain [extracellular]. Exit of threo-isomer of fluvastain into hepatic vein for excretion in urine, no gene assigned.
- fluvastatin [cytoplasm] <=> fluvastatin [peroxisome]. FVSitx, no gene assigned.
- CoA + fluvastatin + H2O + NAD+ => Acetyl Coenzyme A + deoxy-fluvastatin-dinor + Hydrogen Peroxide + H+ + NADH in the peroxisome. Formation of deoxy-fluvastatin-dinor, encoded by Acox1 or Ehhadh or Hsd17b4 or Acaa1b.
- deoxy-fluvastatin-dinor [cytoplasm] <=> deoxy-fluvastatin-dinor [peroxisome]. DEOXFVSitx, no gene assigned.
- ATP + CoA + fluvastatin => AMP + fluvastatin-CoA form + Diphosphate in the cytoplasm. FVSCOAhc, no gene assigned.
- fluvastatin-CoA form [cytoplasm] <=> fluvastatin-CoA form [peroxisome]. FVSCOAitx, no gene assigned.
- 4 CoA + fluvastatin-CoA form + 4 NAD+ + NADPH + 2 Oxygen => 4 Acetyl Coenzyme A + 2 Hydrogen Peroxide + 2 H2O + 4 H+ + 4 NADH + NADP+ + des-isoproylpropionic-acid-fluvastatin-CoA in the peroxisome. Beta oxidation (4 cycles) & CYP oxidation of fluvastatin-CoA to des-isoproylpropionic-acid-fluvastatin-CoA in hepatocytes, encoded by Acox1 or Ehhadh or Hsd17b4 or Acaa1b or Cyp2c66 or Cyp2c65.
- des-isoproylpropionic-acid-fluvastatin-CoA [peroxisome] <=> des-isoproylpropionic-acid-fluvastatin-CoA [cytoplasm]. PROFVSCOAitx, no gene assigned.
- fluvastatin [cytoplasm] <=> fluvastatin [endoplasmic_reticulum]. FVSitr, no gene assigned.
- fluvastatin + H+ + NADPH + Oxygen => 5-hydroxy-fluvastatin + H2O + NADP+ in the endoplasmic_reticulum. Oxidation of fluvastatin to 5-hydroxy-fluvastatin in hepatocytes, encoded by Cyp2c66 or Cyp2c65 or Cyp3a25 or Cyp3a13 or Cyp3a16 or Cyp3a44 or Cyp3a11 or Cyp3a59 or Cyp3a57 or Cyp3a41b or Cyp2c38 or Cyp2c29 or Cyp2c39 or Cyp2d22.
- 5-hydroxy-fluvastatin + Uridine-5'-Diphosphate-Glucuronate => 5-hydroxy-fluvastatin-glucuronide + H+ + Uridine Diphosphate in the endoplasmic_reticulum. Glucuronidation of 5-hydroxy-fluvastatin, no gene assigned.
- 5-hydroxy-fluvastatin-glucuronide [cytoplasm] <=> 5-hydroxy-fluvastatin-glucuronide [endoplasmic_reticulum]. 5OHFVSGLUitr, no gene assigned.
- 5-hydroxy-fluvastatin + Uridine-5'-Diphosphate-Glucuronate => 6-hydroxy-fluvastatin-glucuronide + H+ + Uridine Diphosphate in the endoplasmic_reticulum. Glucuronidation of 6-hydroxy-fluvastatin, no gene assigned.
- 6-hydroxy-fluvastatin-glucuronide [cytoplasm] <=> 6-hydroxy-fluvastatin-glucuronide [endoplasmic_reticulum]. 6OHFVSGLUitr, no gene assigned.
- 5-hydroxy-fluvastatin [endoplasmic_reticulum] <=> 5-hydroxy-fluvastatin [cytoplasm]. 5OHFVSitr, no gene assigned.
- 5-hydroxy-fluvastatin [cytoplasm] + ATP [cytoplasm] + H2O [cytoplasm] => 5-hydroxy-fluvastatin [extracellular] + ADP [cytoplasm] + H+ [cytoplasm] + Orthophosphate [cytoplasm]. Efflux of 5-hydroxy-fluvastatin into bile for excretion into faeces, no gene assigned.
- fluvastatin + H+ + NADPH + Oxygen => 6-hydroxy-fluvastatin + H2O + NADP+ in the endoplasmic_reticulum. Oxidation of fluvastatin to 6-hydroxy-fluvastatin in hepatocytes, encoded by Cyp2c66 or Cyp2c65.
- 6-hydroxy-fluvastatin [cytoplasm] <=> 6-hydroxy-fluvastatin [endoplasmic_reticulum]. 6OHFVSitr, no gene assigned.
- fluvastatin + Uridine-5'-Diphosphate-Glucuronate => fluvstatin-glucuronide + H+ + Uridine Diphosphate in the endoplasmic_reticulum. Glucuronidation of fluvastatin, no gene assigned.
- fluvstatin-glucuronide => D-Glucuronate + trans-lactone-fluvastatin in the endoplasmic_reticulum. Spontaneous conversion of glucuronide to trans-lactone-fluvastatin in hepatocytes, no gene assigned.
- H2O + trans-lactone-fluvastatin => fluvastatin in the endoplasmic_reticulum. Hydrolysis of lactone to fluvastatin in hepatocytes, no gene assigned.
- trans-lactone-fluvastatin [endoplasmic_reticulum] <=> trans-lactone-fluvastatin [cytoplasm]. TLACFVSitr, no gene assigned.
- trans-lactone-fluvastatin [cytoplasm] <=> trans-lactone-fluvastatin [extracellular]. Exit of trans-lactone-fluvastatin into hepatic vein for excretion in urine, no gene assigned.
- Bicarbonate [cytoplasm] + pitavastatin [extracellular] <=> Bicarbonate [extracellular] + pitavastatin [cytoplasm]. Uptake of pitavastatin by enterocytes, encoded by Slco1a5 or Slco2b1.
- Bicarbonate [cytoplasm] + pravastatin [extracellular] <=> Bicarbonate [extracellular] + pravastatin [cytoplasm]. Uptake of pravastatin by enterocytes, encoded by Slco2b1.
- Bicarbonate [cytoplasm] + rosuvastatin [extracellular] <=> Bicarbonate [extracellular] + rosuvastatin [cytoplasm]. Uptake of rosuvastatin by enterocytes, encoded by Slco1a5 or Slco2b1.
- Bicarbonate [cytoplasm] + simvastatin lactone form [extracellular] <=> Bicarbonate [extracellular] + simvastatin lactone form [cytoplasm]. Uptake of simvastatin by hepatocytes, encoded by Slco2b1.
- ATP [cytoplasm] + H2O [cytoplasm] + simvastatin lactone form [cytoplasm] => ADP [cytoplasm] + H+ [cytoplasm] + Orthophosphate [cytoplasm] + simvastatin lactone form [extracellular]. Efflux of simvastatin by P-gp from the enterocytes into lumen, encoded by Abcb1b.
- simvastatin lactone form [extracellular] <=> simvastatin lactone form [cytoplasm]. Uptake of simvastatin by enterocytes, no gene assigned.
- H2O + simvastatin lactone form => H+ + simvastatin dihydroxy acid form in the cytoplasm. Conversion of simvastatin pro-drug to active form, encoded by Pon3.
- ATP [cytoplasm] + H2O [cytoplasm] + simvastatin dihydroxy acid form [cytoplasm] => ADP [cytoplasm] + H+ [cytoplasm] + Orthophosphate [cytoplasm] + simvastatin dihydroxy acid form [extracellular]. Efflux of simvastatin dihydroxy acid form into bile, encoded by Abcb1b.
- simvastatin dihydroxy acid form [cytoplasm] <=> simvastatin dihydroxy acid form [extracellular]. Efflux of simvastatin dihydroxy acid form into hepatic vein, no gene assigned.
- ATP + simvastatin dihydroxy acid form => AMP + Diphosphate + simvastatin lactone form in the cytoplasm. Conversion of open acid form to lactone form of simvastatin, no gene assigned.
- simvastatin lactone form [cytoplasm] <=> simvastatin lactone form [endoplasmic_reticulum]. SMVitr, no gene assigned.
- H+ + NADPH + Oxygen + simvastatin lactone form => 3',5'-dihydrodiol-simvastatin-lactone form + H2O + NADP+ in the endoplasmic_reticulum. Formation of 3,5-dihydrodoil simvastatin, encoded by Cyp3a25 or Cyp3a13 or Cyp3a16 or Cyp3a44 or Cyp3a11 or Cyp3a59 or Cyp3a57 or Cyp3a41b or Cyp3a41a or Cyp2c38 or Cyp2c29 or Cyp2c39 or Cyp2d22.
- 3',5'-dihydrodiol-simvastatin-lactone form [endoplasmic_reticulum] <=> 3',5'-dihydrodiol-simvastatin-lactone form [cytoplasm]. 35DSMVitr, no gene assigned.
- 3',5'-dihydrodiol-simvastatin-lactone form [cytoplasm] + ATP [cytoplasm] + H2O [cytoplasm] => 3',5'-dihydrodiol-simvastatin-lactone form [extracellular] + ADP [cytoplasm] + H+ [cytoplasm] + Orthophosphate [cytoplasm]. Efflux of 3,5-dihydrodiol-simvastatin-lactone form into bile, no gene assigned.
- H+ + NADPH + Oxygen + simvastatin lactone form => 6'-beta-hydroxy simvastatin lactone + H2O + NADP+ in the endoplasmic_reticulum. Oxidation of simvastatin to 6-beta-hydroxy simvastatin, encoded by Cyp3a25 or Cyp3a13 or Cyp3a16 or Cyp3a44 or Cyp3a11 or Cyp3a59 or Cyp3a57 or Cyp3a41b or Cyp3a41a or Cyp2c38 or Cyp2c29 or Cyp2c39 or Cyp2d22.
- 6'-beta-hydroxy simvastatin lactone => 3'-hydroxy-simvastatin-lactone form in the endoplasmic_reticulum. Acid catalyzed rearrangement of 6-beta-hydroxy-simvastatin to 3-hydroxy simvastatin, encoded by Cyp3a25 or Cyp3a13 or Cyp3a16 or Cyp3a44 or Cyp3a11 or Cyp3a59 or Cyp3a57 or Cyp3a41b or Cyp3a41a or Cyp2c38 or Cyp2c29 or Cyp2c39 or Cyp2d22.
- 3'-hydroxy-simvastatin-lactone form [endoplasmic_reticulum] <=> 3'-hydroxy-simvastatin-lactone form [cytoplasm]. 3HSMVitr, no gene assigned.
- 3'-hydroxy-simvastatin-lactone form + H2O => 3'-hydroxy-simvastatin-acid form + H+ in the cytoplasm. Conversion of 3-hydroxy simvastatin lactone to acid form, encoded by Pon3.
- 3'-hydroxy-simvastatin-acid form [cytoplasm] + ATP [cytoplasm] + H2O [cytoplasm] => 3'-hydroxy-simvastatin-acid form [extracellular] + ADP [cytoplasm] + H+ [cytoplasm] + Orthophosphate [cytoplasm]. Efflux of 3-hydroxy-simvastatin-acid form into bile, no gene assigned.
- 6'-beta-hydroxy simvastatin lactone [endoplasmic_reticulum] <=> 6'-beta-hydroxy simvastatin lactone [cytoplasm]. 6HSMVitr, no gene assigned.
- 6'-beta-hydroxy simvastatin lactone + H2O => 6'-beta-hydroxy simvastatin acid + H+ in the cytoplasm. Conversion of 6-beta-hydroxy simvastatin lactone to acid form, encoded by Pon3.
- 6'-beta-hydroxy simvastatin acid [cytoplasm] + ATP [cytoplasm] + H2O [cytoplasm] => 6'-beta-hydroxy simvastatin acid [extracellular] + ADP [cytoplasm] + H+ [cytoplasm] + Orthophosphate [cytoplasm]. Efflux of 6-beta-hydroxy simvastatin acid into bile, no gene assigned.
- H+ + NADPH + Oxygen + simvastatin lactone form => 6'-exomethylene-simvastatin-lactone form + 2 H2O + NADP+ in the endoplasmic_reticulum. Oxidation of simvastatin to 6-exomethylene lactone form, encoded by Cyp3a25 or Cyp3a13 or Cyp3a16 or Cyp3a44 or Cyp3a11 or Cyp3a59 or Cyp3a57 or Cyp3a41b or Cyp3a41a or Cyp2c38 or Cyp2c29 or Cyp2c39 or Cyp2d22.
- 6'-exomethylene-simvastatin-lactone form + NADPH + 2 Oxygen => 6'-beta-carboxy-simvastatin-lactone form + Hydrogen Peroxide + NADP+ in the endoplasmic_reticulum. Oxidation of 6-exomethylene simvastatin to 6-beta-hydroxy carboxy simvastatin lactone form, encoded by Cyp3a25 or Cyp3a13 or Cyp3a16 or Cyp3a44 or Cyp3a11 or Cyp3a59 or Cyp3a57 or Cyp3a41b or Cyp3a41a or Cyp2c38 or Cyp2c29 or Cyp2c39 or Cyp2d22.
- 6'-beta-carboxy-simvastatin-lactone form [cytoplasm] <=> 6'-beta-carboxy-simvastatin-lactone form [endoplasmic_reticulum]. 6CSMVitr, no gene assigned.
- 6'-exomethylene-simvastatin-lactone form + H2O + H+ + NADPH + Oxygen => 6'-beta-hydroxy-methyl-simvastatin-lactone form + Hydrogen Peroxide + NADP+ in the endoplasmic_reticulum. Oxidation of 6-exomethylene simvastatin to 6-beta-hydroxy methyl simvastatin, encoded by Cyp3a25 or Cyp3a13 or Cyp3a16 or Cyp3a44 or Cyp3a11 or Cyp3a59 or Cyp3a57 or Cyp3a41b or Cyp3a41a or Cyp2c38 or Cyp2c29 or Cyp2c39 or Cyp2d22.
- 6'-beta-hydroxy-methyl-simvastatin-lactone form [cytoplasm] <=> 6'-beta-hydroxy-methyl-simvastatin-lactone form [endoplasmic_reticulum]. 6HMSMVitr, no gene assigned.
- simvastatin dihydroxy acid form [cytoplasm] <=> simvastatin dihydroxy acid form [endoplasmic_reticulum]. SMVACIDitr, no gene assigned.
- simvastatin dihydroxy acid form + Uridine-5'-Diphosphate-Glucuronate => simvastatin-acyl-glucuronide + Uridine Diphosphate in the endoplasmic_reticulum. Glucuronidation of the open acid form of simvastatin, encoded by Ugt1a1 or Ugt1a2.
- H2O + simvastatin-acyl-glucuronide => D-Glucuronate + H+ + simvastatin dihydroxy acid form in the endoplasmic_reticulum. Beta-glucuronidation of simvastatin-acyl-glucuronide to simvastatin dihydroxy acid form, encoded by Gusb.
- simvastatin-acyl-glucuronide => D-Glucuronate + simvastatin lactone form in the endoplasmic_reticulum. Spontaneous conversion of glucuronide to lactone form of simvastatin, no gene assigned.
- ATP [cytoplasm] + H2O [cytoplasm] + rosuvastatin [cytoplasm] => ADP [cytoplasm] + H+ [cytoplasm] + Orthophosphate [cytoplasm] + rosuvastatin [extracellular]. Efflux of rosuvastatin by BCRP from the enterocytes into lumen, encoded by Abcg2.
- rosuvastatin [cytoplasm] <=> rosuvastatin [extracellular]. Exit of rosuvastatin into hepatic vein, no gene assigned.
- rosuvastatin [cytoplasm] <=> rosuvastatin [endoplasmic_reticulum]. RSVitr, no gene assigned.
- rosuvastatin + 2 Uridine-5'-Diphosphate-Glucuronate => rosuvastatin-glucuronide + 2 Uridine Diphosphate in the endoplasmic_reticulum. Glucuronidation of rosuvastatin in hepatocytes, no gene assigned.
- rosuvastatin-glucuronide => 2 D-Glucuronate + rosuvastatin-5S-lactone in the endoplasmic_reticulum. Spontaneous conversion to rosuvastatin-5S-lactone in hepatocytes, no gene assigned.
- rosuvastatin-5S-lactone [cytoplasm] <=> rosuvastatin-5S-lactone [endoplasmic_reticulum]. RSVLACitr, no gene assigned.
- 2 H2O + rosuvastatin-glucuronide => 2 D-Glucuronate + 2 H+ + rosuvastatin in the endoplasmic_reticulum. Beta-glucuronidase of rosuvastatin-glucuronide in hepatocytes, no gene assigned.
- pravastatin => 3-alpha-iso-pravastatin in the cytoplasm. Isomerization of pravastatin to 3-alpha-iso-pravastatin in hepatocytes, no gene assigned.
- pravastatin => 6-epipravastatin in the cytoplasm. Isomerization of pravastatin to 6-epi-pravastatin in hepatocytes, no gene assigned.
- ATP [cytoplasm] + H2O [cytoplasm] + pravastatin [cytoplasm] => ADP [cytoplasm] + H+ [cytoplasm] + Orthophosphate [cytoplasm] + pravastatin [extracellular]. Pravastatin efflux into lumen for excretion into feces, encoded by Abcc2 or Abcg2.
- H+ [extracellular] + pravastatin [extracellular] <=> H+ [cytoplasm] + pravastatin [cytoplasm]. Uptake of pravastatin by enterocytes via proton coupled mechanism, no gene assigned.
- pravastatin [cytoplasm] <=> pravastatin [extracellular]. Pravastatin exit into portal blood, no gene assigned.
- pravastatin [cytoplasm] <=> pravastatin [endoplasmic_reticulum]. PVSitr, no gene assigned.
- H+ + 2 NADPH + 2 Oxygen + pravastatin => 3'-alpha,5'beta-dihydroxy-pravastatin / 3'-alpha5'beta6'beta-trihydroxy pravastatin + 2 H2O + 2 NADP+ in the endoplasmic_reticulum. Conversion of pravastatin to 3-alpha-5-beta-dihydroxy pravastatin in entercoytes, encoded by Cyp3a25 or Cyp3a13 or Cyp3a16 or Cyp3a44 or Cyp3a11 or Cyp3a59 or Cyp3a57 or Cyp3a41b.
- H+ + NADPH + Oxygen + pravastatin => 3'-S-hydroxy-pravastatin + H2O + NADP+ in the endoplasmic_reticulum. Oxidation of pravastatin to 3-hydroxy pravastatin in hepatocytes, encoded by Cyp3a25 or Cyp3a13 or Cyp3a16 or Cyp3a44 or Cyp3a11 or Cyp3a59 or Cyp3a57 or Cyp3a41b or Cyp4f13 or Cyp4f18.
- pravastatin + Uridine-5'-Diphosphate-Glucuronate => H+ + pravastatin glucuronide + Uridine Diphosphate in the endoplasmic_reticulum. Glucuronidation of pravastatin in hepatocytes, no gene assigned.
- pravastatin glucuronide [endoplasmic_reticulum] <=> pravastatin glucuronide [cytoplasm]. PVSGLUCitr, no gene assigned.
- ATP [cytoplasm] + H2O [cytoplasm] + pravastatin glucuronide [cytoplasm] => ADP [cytoplasm] + H+ [cytoplasm] + Orthophosphate [cytoplasm] + pravastatin glucuronide [extracellular]. Efflux of pravastatin glucuronide into bile, encoded by Abcc2 or Abcg2 or Abcb11.
- pravastatin glucuronide [cytoplasm] <=> pravastatin glucuronide [extracellular]. Exit of pravastatin glucuronide into hepatic vein, no gene assigned.
- 2 H+ + 2 NADPH + 2 Oxygen + pravastatin => Hydrogen Peroxide + 2 NADP+ + triol metabolite of pravastatin in the endoplasmic_reticulum. Formation of triol metabolite of pravastatin in hepatocytes, encoded by Cyp3a25 or Cyp3a13 or Cyp3a16 or Cyp3a44 or Cyp3a11 or Cyp3a59 or Cyp3a57 or Cyp3a41b.
- H+ + NADPH + Oxygen + triol metabolite of pravastatin => 3-keto-5,6,-dihydroxy-pravastatin + 2 H2O + NADP+ in the endoplasmic_reticulum. Oxidation of triol metabolite to 3-keto-5,6,-dihydroxy-pravastatin in hepatocytes, encoded by Cyp3a25 or Cyp3a13 or Cyp3a16 or Cyp3a44 or Cyp3a11 or Cyp3a59 or Cyp3a57 or Cyp3a41b.
- 3-keto-5,6,-dihydroxy-pravastatin [endoplasmic_reticulum] <=> 3-keto-5,6,-dihydroxy-pravastatin [cytoplasm]. 56DHPVSitr, no gene assigned.
- 3-keto-5,6,-dihydroxy-pravastatin [cytoplasm] + ATP [cytoplasm] + H2O [cytoplasm] => 3-keto-5,6,-dihydroxy-pravastatin [extracellular] + ADP [cytoplasm] + H+ [cytoplasm] + Orthophosphate [cytoplasm]. Efflux of 3-keto-5,6,-dihydroxy-pravastatin into bile, encoded by Abcc2 or Abcg2 or Abcb11.
- 3-keto-5,6,-dihydroxy-pravastatin [cytoplasm] <=> 3-keto-5,6,-dihydroxy-pravastatin [extracellular]. Exit of 3-keto-5,6,-dihydroxy-pravastatin into hepatic vein, no gene assigned.
- triol metabolite of pravastatin [endoplasmic_reticulum] <=> triol metabolite of pravastatin [cytoplasm]. TRIPVSitr, no gene assigned.
- ATP [cytoplasm] + H2O [cytoplasm] + triol metabolite of pravastatin [cytoplasm] => ADP [cytoplasm] + H+ [cytoplasm] + Orthophosphate [cytoplasm] + triol metabolite of pravastatin [extracellular]. Efflux of triol metabolite of pravastatin into bile, encoded by Abcc2 or Abcg2 or Abcb11.
- triol metabolite of pravastatin [cytoplasm] <=> triol metabolite of pravastatin [extracellular]. Exit of triol metabolite of pravastatin into hepatic vein, no gene assigned.
- ATP [cytoplasm] + H2O [cytoplasm] + pitavastatin [cytoplasm] => ADP [cytoplasm] + H+ [cytoplasm] + Orthophosphate [cytoplasm] + pitavastatin [extracellular]. Efflux of pitavastatin by BCRP from the enterocytes into lumen, encoded by Abcg2.
- pitavastatin [cytoplasm] <=> pitavastatin [extracellular]. Efflux of pitavastatin from enterocytes into portal blood, no gene assigned.
- pitavastatin [cytoplasm] <=> pitavastatin [endoplasmic_reticulum]. PTVSTitr, no gene assigned.
- pitavastatin + 2 Uridine-5'-Diphosphate-Glucuronate => pitavastatin-glucuronide + 2 Uridine Diphosphate in the endoplasmic_reticulum. Glucuronidation of pitavastatin in hepatocytes, encoded by Ugt1a1 or Ugt1a2 or Ugt2b35 or Ugt2b36 or Ugt1a5 or Ugt1a6a or Ugt1a7c or Ugt1a6b.
- pitavastatin-glucuronide => 2 D-Glucuronate + pitavastatin-lactone in the endoplasmic_reticulum. Spontaneous conversion of glucuronide to lactone form of pitavastatin in hepatocytes, no gene assigned.
- 2 H2O + pitavastatin-lactone => 2 H+ + pitavastatin in the endoplasmic_reticulum. Hydrolysis of latone to free acid form of pitavastatin in hepatocytes, encoded by Pon3.
- H+ + NADPH + 2 Oxygen + pitavastatin => Hydrogen Peroxide + NADP+ + pitavastatin-M13 in the endoplasmic_reticulum. Oxidation of pitavastatin to pitavastatin-M13 in hepatocytes, encoded by Cyp2c66 or Cyp2c65 or Cyp2c38 or Cyp2c29 or Cyp2c39.
- pitavastatin-M13 [endoplasmic_reticulum] <=> pitavastatin-M13 [cytoplasm]. PTVSTM13itr, no gene assigned.
- pitavastatin-M13 [cytoplasm] <=> pitavastatin-M13 [extracellular]. PTVSTM13te, no gene assigned.
- Oxygen + pitavastatin => 2 H2O + pitavastatin-M3 in the endoplasmic_reticulum. Oxidation of pitavastatin to pitavastatin-M3 in hepatocytes, encoded by Cyp3a25 or Cyp3a13 or Cyp3a16 or Cyp3a44 or Cyp3a11 or Cyp3a59 or Cyp3a57 or Cyp3a41b.
- pitavastatin-M3 [cytoplasm] <=> pitavastatin-M3 [endoplasmic_reticulum]. PTVSTM3itr, no gene assigned.
- pitavastatin-lactone [endoplasmic_reticulum] <=> pitavastatin-lactone [cytoplasm]. PTVSTLACitr, no gene assigned.
- pitavastatin-lactone [cytoplasm] <=> pitavastatin-lactone [extracellular]. Exit of pravastatin-lactone into hepatic vein, no gene assigned.
- 2-Oxoglutarate [cytoplasm] + Sodium [extracellular] + Torasemide [extracellular] <=> 2-Oxoglutarate [extracellular] + Sodium [cytoplasm] + Torasemide [cytoplasm]. Uptake of torasemide into hepatocytes via OAT1, encoded by Slc22a6.
- Torasemide [extracellular] <=> Torasemide [cytoplasm]. Uptake of torasemide into enterocytes via diffusion, no gene assigned.
- Torasemide [cytoplasm] <=> Torasemide [endoplasmic_reticulum]. TMDitr, no gene assigned.
- H+ + NADPH + Oxygen + Torasemide => H2O + NADP+ + Torasemide-M1 in the endoplasmic_reticulum. Tolyl methylhydroxylation of torasemide in hepatocytes, encoded by Cyp2c66 or Cyp2c65.
- Oxygen + Torasemide-M1 => H2O + H+ + Torasemide-M5 in the endoplasmic_reticulum. Oxidation of torasemide-M1 to M5 in hepatocytes, encoded by Cyp2c66 or Cyp2c65.
- Torasemide-M5 [cytoplasm] <=> Torasemide-M5 [endoplasmic_reticulum]. TMDM5itr, no gene assigned.
- Torasemide-M1 [endoplasmic_reticulum] <=> Torasemide-M1 [cytoplasm]. TMDM1itr, no gene assigned.
- H+ + NADPH + Oxygen + Torasemide => H2O + NADP+ + Torasemide-M3 in the endoplasmic_reticulum. Hydroxylation of torasemide to torasemide-M3 in hepatocytes, no gene assigned.
- Torasemide-M3 [cytoplasm] <=> Torasemide-M3 [endoplasmic_reticulum]. TMDM3itr, no gene assigned.
- ATP [cytoplasm] + H2O [cytoplasm] + Losartan [cytoplasm] => ADP [cytoplasm] + H+ [cytoplasm] + Losartan [extracellular] + Orthophosphate [cytoplasm]. Efflux of losartan by P-gp from the enterocytes into lumen, encoded by Abcb1b.
- Losartan [extracellular] <=> Losartan [cytoplasm]. Uptake of losartan via diffusion into enterocytes, no gene assigned.
- Losartan [cytoplasm] <=> Losartan [endoplasmic_reticulum]. LSTNitr, no gene assigned.
- Losartan + Oxygen => H2O + H+ + Losartan-E3174/ losartan-M6 in the endoplasmic_reticulum. Oxidation of losartan to active metabolite EXP3174 (M6) in hepatocytes, encoded by Cyp2c66 or Cyp2c65 or Cyp3a25 or Cyp3a13 or Cyp3a16 or Cyp3a44 or Cyp3a11 or Cyp3a59 or Cyp3a57 or Cyp3a41b.
- Losartan-E3174/ losartan-M6 + Uridine-5'-Diphosphate-Glucuronate => Losartan-M4 (glucuronide derivative) + Uridine Diphosphate in the endoplasmic_reticulum. Glucuronidation of losartan-M6 to losartan-M4 in hepatocytes, no gene assigned.
- Losartan-M4 (glucuronide derivative) [cytoplasm] <=> Losartan-M4 (glucuronide derivative) [endoplasmic_reticulum]. LSTNM4itr, no gene assigned.
- Losartan-E3174/ losartan-M6 [endoplasmic_reticulum] <=> Losartan-E3174/ losartan-M6 [cytoplasm]. LST4EXPitr, no gene assigned.
- Losartan + Uridine-5'-Diphosphate-Glucuronate => Losartan-N1-glucuronide + Uridine Diphosphate in the endoplasmic_reticulum. Formation of losartan-N1-glucuronide in hepatocytes, encoded by Ugt1a9 or Ugt1a10.
- Losartan-N1-glucuronide [cytoplasm] <=> Losartan-N1-glucuronide [endoplasmic_reticulum]. LSTN1GLUCitr, no gene assigned.
- H+ + Losartan + NADPH + Oxygen => H2O + Losartan-M1 + NADP+ in the endoplasmic_reticulum. Oxidation of losartan to Losartan-M1 in hepatocytes, encoded by Cyp2c66 or Cyp2c65 or Cyp3a25 or Cyp3a13 or Cyp3a16 or Cyp3a44 or Cyp3a11 or Cyp3a59 or Cyp3a57 or Cyp3a41b.
- Losartan-M1 [cytoplasm] <=> Losartan-M1 [endoplasmic_reticulum]. LSTNM1itr, no gene assigned.
- H+ + Losartan + NADPH + Oxygen => H2O + Losartan-M2 + NADP+ in the endoplasmic_reticulum. Oxidation of losartan to Losartan-M2 in hepatocytes, encoded by Cyp2c66 or Cyp2c65 or Cyp3a25 or Cyp3a13 or Cyp3a16 or Cyp3a44 or Cyp3a11 or Cyp3a59 or Cyp3a57 or Cyp3a41b.
- Losartan-M2 [cytoplasm] <=> Losartan-M2 [endoplasmic_reticulum]. LSTNM2itr, no gene assigned.
- H+ + Losartan + NADPH + Oxygen => H2O + Losartan-M5 + NADP+ in the endoplasmic_reticulum. Oxidation of losartan to Losartan-M5 in hepatocytes, encoded by Cyp2c66 or Cyp2c65 or Cyp3a25 or Cyp3a13 or Cyp3a16 or Cyp3a44 or Cyp3a11 or Cyp3a59 or Cyp3a57 or Cyp3a41b.
- Losartan-M5 [cytoplasm] <=> Losartan-M5 [endoplasmic_reticulum]. LSTNM5itr, no gene assigned.
- Losartan + Uridine-5'-Diphosphate-Glucuronate => Losartan-N2-glucuronide / Losartan-M7 + Uridine Diphosphate in the endoplasmic_reticulum. Glucuronidation of losartan to losartan-M7/Losartan-N2-glucuronide in hepatocytes, encoded by Ugt1a1 or Ugt1a2 or Ugt1a5 or Ugt1a9 or Ugt1a10 or Ugt2b35 or Ugt2b36 or Ugt2b1.
- Losartan-N2-glucuronide / Losartan-M7 [endoplasmic_reticulum] <=> Losartan-N2-glucuronide / Losartan-M7 [cytoplasm]. LSTNM7itr, no gene assigned.
- Losartan-N2-glucuronide / Losartan-M7 [extracellular] <=> Losartan-N2-glucuronide / Losartan-M7 [cytoplasm]. Uptake of Losartan-N2-glucuronide / Losartan-M7 into hepatocytes via diffusion, no gene assigned.
- Losartan-N1-glucuronide [cytoplasm] <=> Losartan-N1-glucuronide [extracellular]. Efflux of Losartan-N1-glucuronide into hepatic vein, no gene assigned.
- Losartan-M1 [cytoplasm] <=> Losartan-M1 [extracellular]. Efflux of Losartan-M1 into hepatic vein, no gene assigned.
- Losartan-M2 [cytoplasm] <=> Losartan-M2 [extracellular]. Efflux of Losartan-M2 into hepatic vein, no gene assigned.
- Losartan-M4 (glucuronide derivative) [cytoplasm] <=> Losartan-M4 (glucuronide derivative) [extracellular]. Efflux of Losartan-M4 (glucuronide derivative) into hepatic vein, no gene assigned.
- Losartan-M5 [cytoplasm] <=> Losartan-M5 [extracellular]. Efflux of Losartan-M5 into hepatic vein, no gene assigned.
- ATP [cytoplasm] + H2O [cytoplasm] + N-desmethyl-rosuvastatin [cytoplasm] => ADP [cytoplasm] + H+ [cytoplasm] + N-desmethyl-rosuvastatin [extracellular] + Orthophosphate [cytoplasm]. Efflux of N-desmethyl-rosuvastatin into bile, encoded by Abcg2.
- Nifedipine [extracellular] <=> Nifedipine [cytoplasm]. Uptake of nifedipine into enterocytes, no gene assigned.
- NADP+ + Nifedipine => H+ + NADPH + Nitropyridine metabolite of nifedipine in the cytoplasm. Oxidation of nifepine to nitropyridine metabolite in hepatocytes, no gene assigned.
- Nitropyridine metabolite of nifedipine [cytoplasm] <=> Nitropyridine metabolite of nifedipine [extracellular]. Exit of nitropyridine metabolite of nifedipine into portal vein, no gene assigned.
- Nitropyridine metabolite of nifedipine [cytoplasm] <=> Nitropyridine metabolite of nifedipine [endoplasmic_reticulum]. NFDNPYitr, no gene assigned.
- ATP [cytoplasm] + H2O [cytoplasm] + pitavastatin-M3 [cytoplasm] => ADP [cytoplasm] + H+ [cytoplasm] + Orthophosphate [cytoplasm] + pitavastatin-M3 [extracellular]. Efflux of pitavastatin-M3 into bile, encoded by Abcg2.
- ATP [cytoplasm] + H2O [cytoplasm] + rosuvastatin-5S-lactone [cytoplasm] => ADP [cytoplasm] + H+ [cytoplasm] + Orthophosphate [cytoplasm] + rosuvastatin-5S-lactone [extracellular]. Efflux of rosuvastatin-5S-lactone into bile, encoded by Abcg2.
- 2 H2O + rosuvastatin-5S-lactone => 2 H+ + rosuvastatin in the cytoplasm. Conversion of lactone to open acid form of rosuvastatin, encoded by Pon3.
- ATP [cytoplasm] + H2O [cytoplasm] + thiomethyl-sulphoxide-acetaminophen-glucuronide [cytoplasm] => ADP [cytoplasm] + H+ [cytoplasm] + Orthophosphate [cytoplasm] + thiomethyl-sulphoxide-acetaminophen-glucuronide [extracellular]. Efflux of thiomethyl-sulphoxide-acetaminophen-glucuronide into hepatic vein, no gene assigned.
- 3-hydroxy-acetaminophen [cytoplasm] <=> 3-hydroxy-acetaminophen [endoplasmic_reticulum]. 3OHACMPitr, no gene assigned.
- AM1Ac (cyclosporine) [cytoplasm] <=> AM1Ac (cyclosporine) [endoplasmic_reticulum]. AM1ACCSitr, no gene assigned.
- AM1c-glucuronide (cyclosporine) [cytoplasm] <=> AM1c-glucuronide (cyclosporine) [endoplasmic_reticulum]. AM1CGLCitr, no gene assigned.
- des-isopropyl-dihydro-fluvastatin-tetranor [cytoplasm] <=> des-isopropyl-dihydro-fluvastatin-tetranor [endoplasmic_reticulum]. FVSTETitr, no gene assigned.
- des-isopropyl-dihydro-fluvastatin-tetranor + Uridine-5'-Diphosphate-Glucuronate => des-isopropyl-dihydro-fluvastatin-tetranor-glucuronide + H+ + Uridine Diphosphate in the endoplasmic_reticulum. Glucuronidation of des-isopropyl-dihydro-fluvastatin-tetranor, no gene assigned.